Metabolic pathways - Desulfococcus multivorans (part 1 of 7)
KEGG pathway dml01100
Organism: Desulfococcus multivorans (Prokaryotes > Bacteria > Thermodesulfobacteriota > Desulfococcus)
The steps and any description are KEGG's general ones. This genome's genes are matched to them by orthology.
Class: Pathway map

Fatty acid biosynthesis, elongation (module M00083, complete in this genome)
1) Acetyl-[acyl-carrier protein] + Malonyl-[acyl-carrier protein] <=> Acetoacetyl-[acp]. Acetyl-[acyl-carrier protein] + Malonyl-[acyl-carrier protein] <=> Acetoacetyl-[acp] + CO2 + Acyl-carrier protein (R04355, EC 2.3.1.179). Catalysed by 3-oxoacyl-[acyl-carrier-protein] synthase II: fabF (Dmul_28080).
2) Acetoacetyl-[acp] <=> (3R)-3-Hydroxybutanoyl-[acyl-carrier protein]. (3R)-3-Hydroxybutanoyl-[acyl-carrier protein] + NADP+ <=> Acetoacetyl-[acp] + NADPH + H+ (R04533, EC 1.1.1.100). Catalysed by 3-oxoacyl-[acyl-carrier protein] reductase: fabG2 (Dmul_21510), bzdZ (Dmul_24950), fabG3 (Dmul_28060), fabG4 (Dmul_31480).
3) (3R)-3-Hydroxybutanoyl-[acyl-carrier protein] <=> But-2-enoyl-[acyl-carrier protein]. (3R)-3-Hydroxybutanoyl-[acyl-carrier protein] <=> But-2-enoyl-[acyl-carrier protein] + H2O (R04428, EC 4.2.1.59). Catalysed by 3-hydroxyacyl-[acyl-carrier-protein] dehydratase: fabZ (Dmul_18990).
4) But-2-enoyl-[acyl-carrier protein] <=> Butyryl-[acp]. Butyryl-[acp] + NAD+ <=> But-2-enoyl-[acyl-carrier protein] + NADH + H+ (R04429, EC 1.3.1.9). Catalysed by enoyl-[acyl-carrier protein] reductase II: Dmul_13780.
5) Butyryl-[acp] + Malonyl-[acyl-carrier protein] <=> 3-Oxohexanoyl-[acp]. Butyryl-[acp] + Malonyl-[acyl-carrier protein] <=> 3-Oxohexanoyl-[acp] + CO2 + Acyl-carrier protein (R04952, EC 2.3.1.179). Catalysed by 3-oxoacyl-[acyl-carrier-protein] synthase II: fabF.
6) 3-Oxohexanoyl-[acp] <=> (3R)-3-Hydroxyhexanoyl-[acyl-carrier protein]. (3R)-3-Hydroxyhexanoyl-[acyl-carrier protein] + NADP+ <=> 3-Oxohexanoyl-[acp] + NADPH + H+ (R04953, EC 1.1.1.100). Catalysed by 3-oxoacyl-[acyl-carrier protein] reductase: fabG2, bzdZ, fabG3, fabG4.
7) (3R)-3-Hydroxyhexanoyl-[acyl-carrier protein] <=> trans-Hex-2-enoyl-[acp]. (3R)-3-Hydroxyhexanoyl-[acyl-carrier protein] <=> trans-Hex-2-enoyl-[acp] + H2O (R04954, EC 4.2.1.59). Catalysed by 3-hydroxyacyl-[acyl-carrier-protein] dehydratase: fabZ.
8) trans-Hex-2-enoyl-[acp] <=> Hexanoyl-[acp]. Hexanoyl-[acp] + NAD+ <=> trans-Hex-2-enoyl-[acp] + NADH + H+ (R04955, EC 1.3.1.9). Catalysed by enoyl-[acyl-carrier protein] reductase II: Dmul_13780.
9) Hexanoyl-[acp] + Malonyl-[acyl-carrier protein] <=> 3-Oxooctanoyl-[acp]. Hexanoyl-[acp] + Malonyl-[acyl-carrier protein] <=> 3-Oxooctanoyl-[acp] + CO2 + Acyl-carrier protein (R04957, EC 2.3.1.179). Catalysed by 3-oxoacyl-[acyl-carrier-protein] synthase II: fabF.
10) 3-Oxooctanoyl-[acp] <=> (3R)-3-Hydroxyoctanoyl-[acyl-carrier protein]. (3R)-3-Hydroxyoctanoyl-[acyl-carrier protein] + NADP+ <=> 3-Oxooctanoyl-[acp] + NADPH + H+ (R04536, EC 1.1.1.100). Catalysed by 3-oxoacyl-[acyl-carrier protein] reductase: fabG2, bzdZ, fabG3, fabG4.
11) (3R)-3-Hydroxyoctanoyl-[acyl-carrier protein] <=> trans-Oct-2-enoyl-[acp]. (3R)-3-Hydroxyoctanoyl-[acyl-carrier protein] <=> trans-Oct-2-enoyl-[acp] + H2O (R04537, EC 4.2.1.59). Catalysed by 3-hydroxyacyl-[acyl-carrier-protein] dehydratase: fabZ.
12) trans-Oct-2-enoyl-[acp] <=> Octanoyl-[acp]. Octanoyl-[acp] + NAD+ <=> trans-Oct-2-enoyl-[acp] + NADH + H+ (R04958, EC 1.3.1.9). Catalysed by enoyl-[acyl-carrier protein] reductase II: Dmul_13780.
13) Octanoyl-[acp] + Malonyl-[acyl-carrier protein] <=> 3-Oxodecanoyl-[acp]. Octanoyl-[acp] + Malonyl-[acyl-carrier protein] <=> 3-Oxodecanoyl-[acp] + CO2 + Acyl-carrier protein (R04960, EC 2.3.1.179). Catalysed by 3-oxoacyl-[acyl-carrier-protein] synthase II: fabF.
14) 3-Oxodecanoyl-[acp] <=> (3R)-3-Hydroxydecanoyl-[acyl-carrier protein]. (3R)-3-Hydroxydecanoyl-[acyl-carrier protein] + NADP+ <=> 3-Oxodecanoyl-[acp] + NADPH (R04534, EC 1.1.1.100). Catalysed by 3-oxoacyl-[acyl-carrier protein] reductase: fabG2, bzdZ, fabG3, fabG4.
15) (3R)-3-Hydroxydecanoyl-[acyl-carrier protein] <=> trans-Dec-2-enoyl-[acp]. (3R)-3-Hydroxydecanoyl-[acyl-carrier protein] <=> trans-Dec-2-enoyl-[acp] + H2O (R04535, EC 4.2.1.59). Catalysed by 3-hydroxyacyl-[acyl-carrier-protein] dehydratase: fabZ.
16) trans-Dec-2-enoyl-[acp] <=> Decanoyl-[acp]. Decanoyl-[acp] + NAD+ <=> trans-Dec-2-enoyl-[acp] + NADH + H+ (R04961, EC 1.3.1.9). Catalysed by enoyl-[acyl-carrier protein] reductase II: Dmul_13780.
17) Decanoyl-[acp] + Malonyl-[acyl-carrier protein] <=> 3-Oxododecanoyl-[acp]. Decanoyl-[acp] + Malonyl-[acyl-carrier protein] <=> 3-Oxododecanoyl-[acp] + CO2 + Acyl-carrier protein (R04963, EC 2.3.1.179). Catalysed by 3-oxoacyl-[acyl-carrier-protein] synthase II: fabF.
18) 3-Oxododecanoyl-[acp] <=> (3R)-3-Hydroxydodecanoyl-[acyl-carrier protein]. (3R)-3-Hydroxydodecanoyl-[acyl-carrier protein] + NADP+ <=> 3-Oxododecanoyl-[acp] + NADPH + H+ (R04964, EC 1.1.1.100). Catalysed by 3-oxoacyl-[acyl-carrier protein] reductase: fabG2, bzdZ, fabG3, fabG4.
19) (3R)-3-Hydroxydodecanoyl-[acyl-carrier protein] <=> trans-Dodec-2-enoyl-[acp]. (3R)-3-Hydroxydodecanoyl-[acyl-carrier protein] <=> trans-Dodec-2-enoyl-[acp] + H2O (R04965, EC 4.2.1.59). Catalysed by 3-hydroxyacyl-[acyl-carrier-protein] dehydratase: fabZ.
20) trans-Dodec-2-enoyl-[acp] <=> Dodecanoyl-[acyl-carrier protein]. Dodecanoyl-[acyl-carrier protein] + NAD+ <=> trans-Dodec-2-enoyl-[acp] + NADH + H+ (R04724, EC 1.3.1.9). Catalysed by enoyl-[acyl-carrier protein] reductase II: Dmul_13780.
21) Dodecanoyl-[acyl-carrier protein] + Malonyl-[acyl-carrier protein] <=> 3-Oxotetradecanoyl-[acp]. Dodecanoyl-[acyl-carrier protein] + Malonyl-[acyl-carrier protein] <=> 3-Oxotetradecanoyl-[acp] + CO2 + Acyl-carrier protein (R04726, EC 2.3.1.179). Catalysed by 3-oxoacyl-[acyl-carrier-protein] synthase II: fabF.
22) 3-Oxotetradecanoyl-[acp] <=> (3R)-3-Hydroxytetradecanoyl-[acyl-carrier protein]. (3R)-3-Hydroxytetradecanoyl-[acyl-carrier protein] + NADP+ <=> 3-Oxotetradecanoyl-[acp] + NADPH + H+ (R04566, EC 1.1.1.100). Catalysed by 3-oxoacyl-[acyl-carrier protein] reductase: fabG2, bzdZ, fabG3, fabG4.
23) (3R)-3-Hydroxytetradecanoyl-[acyl-carrier protein] <=> trans-Tetradec-2-enoyl-[acp]. (3R)-3-Hydroxytetradecanoyl-[acyl-carrier protein] <=> trans-Tetradec-2-enoyl-[acp] + H2O (R04568, EC 4.2.1.59). Catalysed by 3-hydroxyacyl-[acyl-carrier-protein] dehydratase: fabZ.
24) trans-Tetradec-2-enoyl-[acp] <=> Tetradecanoyl-[acp]. Tetradecanoyl-[acp] + NAD+ <=> trans-Tetradec-2-enoyl-[acp] + NADH + H+ (R04966, EC 1.3.1.9). Catalysed by enoyl-[acyl-carrier protein] reductase II: Dmul_13780.
25) Tetradecanoyl-[acp] + Malonyl-[acyl-carrier protein] <=> 3-Oxohexadecanoyl-[acp]. Tetradecanoyl-[acp] + Malonyl-[acyl-carrier protein] <=> 3-Oxohexadecanoyl-[acp] + CO2 + Acyl-carrier protein (R04968, EC 2.3.1.179). Catalysed by 3-oxoacyl-[acyl-carrier-protein] synthase II: fabF.
26) 3-Oxohexadecanoyl-[acp] <=> (3R)-3-Hydroxypalmitoyl-[acyl-carrier protein]. (3R)-3-Hydroxypalmitoyl-[acyl-carrier protein] + NADP+ <=> 3-Oxohexadecanoyl-[acp] + NADPH + H+ (R04543, EC 1.1.1.100). Catalysed by 3-oxoacyl-[acyl-carrier protein] reductase: fabG2, bzdZ, fabG3, fabG4.
27) (3R)-3-Hydroxypalmitoyl-[acyl-carrier protein] <=> trans-Hexadec-2-enoyl-[acp]. (3R)-3-Hydroxypalmitoyl-[acyl-carrier protein] <=> trans-Hexadec-2-enoyl-[acp] + H2O (R04544, EC 4.2.1.59). Catalysed by 3-hydroxyacyl-[acyl-carrier-protein] dehydratase: fabZ.
28) trans-Hexadec-2-enoyl-[acp] <=> Hexadecanoyl-[acp]. Hexadecanoyl-[acp] + NAD+ <=> trans-Hexadec-2-enoyl-[acp] + NADH + H+ (R04969, EC 1.3.1.9). Catalysed by enoyl-[acyl-carrier protein] reductase II: Dmul_13780.

Citrate cycle (TCA cycle, Krebs cycle) (module M00009, complete in this genome)
1) Acetyl-CoA + Oxaloacetate <=> Citrate. Citrate + CoA <=> Acetyl-CoA + H2O + Oxaloacetate (R00351, EC 2.3.3.1, 2.3.3.5). Catalysed by citrate synthase: gltA1 (Dmul_31220), gltA2 (Dmul_35200).
2) Citrate <=> Isocitrate. Citrate <=> cis-Aconitate + H2O (R01325, EC 4.2.1.3). Catalysed by aconitate hydratase: acnA (Dmul_10470). Then: Isocitrate <=> cis-Aconitate + H2O (R01900, EC 4.2.1.3). Catalysed by aconitate hydratase: acnA. Alternatively: Citrate <=> Isocitrate (R01324, EC 4.2.1.3). Catalysed by aconitate hydratase: acnA.
3) Isocitrate <=> 2-Oxoglutarate. Isocitrate + NADP+ <=> Oxalosuccinate + NADPH + H+ (R01899, EC 1.1.1.42). Catalysed by isocitrate dehydrogenase: icd (Dmul_08960). Then: Oxalosuccinate <=> 2-Oxoglutarate + CO2 (R00268, EC 1.1.1.42). Catalysed by isocitrate dehydrogenase: icd. Alternatively: Isocitrate + NADP+ <=> 2-Oxoglutarate + CO2 + NADPH + H+ (R00267, EC 1.1.1.42). Catalysed by isocitrate dehydrogenase: icd.
4) 2-Oxoglutarate + Enzyme N6-(lipoyl)lysine => [Dihydrolipoyllysine-residue succinyltransferase] S-succinyldihydrolipoyllysine. 2-Oxoglutarate + Thiamin diphosphate <=> 3-Carboxy-1-hydroxypropyl-ThPP + CO2 (R00621, EC 1.2.4.2). Catalysed by 2-oxoglutarate dehydrogenase E1 component: sucA (Dmul_20950). Then: 3-Carboxy-1-hydroxypropyl-ThPP + Enzyme N6-(lipoyl)lysine <=> [Dihydrolipoyllysine-residue succinyltransferase] S-succinyldihydrolipoyllysine + Thiamin diphosphate (R03316, EC 1.2.4.2). Catalysed by 2-oxoglutarate dehydrogenase E1 component: sucA. Alternatively: 2-Oxoglutarate + Enzyme N6-(lipoyl)lysine <=> [Dihydrolipoyllysine-residue succinyltransferase] S-succinyldihydrolipoyllysine + CO2 (R01700, EC 1.2.4.2). Catalysed by 2-oxoglutarate dehydrogenase E1 component: sucA.
5) [Dihydrolipoyllysine-residue succinyltransferase] S-succinyldihydrolipoyllysine => Succinyl-CoA + Enzyme N6-(dihydrolipoyl)lysine. Succinyl-CoA + Enzyme N6-(dihydrolipoyl)lysine <=> CoA + [Dihydrolipoyllysine-residue succinyltransferase] S-succinyldihydrolipoyllysine (R02570, EC 2.3.1.61). Catalysed by 2-oxoglutarate dehydrogenase E2 component (dihydrolipoamide succinyltransferase): sucB (Dmul_20940).
6) Enzyme N6-(dihydrolipoyl)lysine <=> Enzyme N6-(lipoyl)lysine. Enzyme N6-(dihydrolipoyl)lysine + NAD+ <=> Enzyme N6-(lipoyl)lysine + NADH + H+ (R07618, EC 1.8.1.4). Catalysed by dihydrolipoyl dehydrogenase: lpdA1 (Dmul_20930), lpdA2 (Dmul_34830).
* Alternative to steps 4-5: 2-Oxoglutarate <=> Succinyl-CoA. 2 Reduced ferredoxin + Succinyl-CoA + CO2 + 2 H+ <=> 2 Oxidized ferredoxin + 2-Oxoglutarate + CoA (R01197, EC 1.2.7.11, 1.2.7.3). Catalysed by 2-oxoglutarate/2-oxoacid ferredoxin oxidoreductase subunit alpha: korA1 (Dmul_01970), korA2 (Dmul_02830), korA3 (Dmul_14930), korA4 (Dmul_17100), vorB (Dmul_25150); 2-oxoglutarate/2-oxoacid ferredoxin oxidoreductase subunit beta: korB1 (Dmul_01980), korB2 (Dmul_02820), korB3 (Dmul_14940), korB4 (Dmul_17090), vorA (Dmul_25160); 2-oxoglutarate ferredoxin oxidoreductase subunit delta: Dmul_02840, Dmul_17110, Dmul_25140; 2-oxoglutarate ferredoxin oxidoreductase subunit gamma: korC1 (Dmul_02810), korC2 (Dmul_17080), korC3 (Dmul_25170).
7) Succinyl-CoA <=> Succinate. ATP + Succinate + CoA <=> ADP + Orthophosphate + Succinyl-CoA (R00405, EC 6.2.1.5). Catalysed by succinyl-CoA synthetase alpha subunit: sucD2 (Dmul_34160); succinyl-CoA synthetase beta subunit: sucC2 (Dmul_34150). Alternatively: Succinyl-CoA + Acetate <=> Acetyl-CoA + Succinate (R10343, EC 2.8.3.18). Catalysed by succinyl-CoA:acetate CoA-transferase: cat1 (Dmul_38090).
8) Succinate <=> Fumarate. Quinone + Succinate <=> Hydroquinone + Fumarate (R02164, EC 1.3.5.1). Catalysed by succinate dehydrogenase flavoprotein subunit: sdhA (Dmul_27050); succinate dehydrogenase iron-sulfur subunit: sdhB (Dmul_27040); succinate dehydrogenase cytochrome b subunit: sdhC (Dmul_27060).
9) Fumarate <=> (S)-Malate. (S)-Malate <=> Fumarate + H2O (R01082, EC 4.2.1.2). Catalysed by fumarate hydratase, class I: fumA (Dmul_18350); fumarate hydratase, class II: fumC (Dmul_17790).
10) (S)-Malate <=> Oxaloacetate. (S)-Malate + NAD+ <=> Oxaloacetate + NADH + H+ (R00342, EC 1.1.1.37). Catalysed by malate dehydrogenase: mdh (Dmul_21750).

Valine/isoleucine biosynthesis, pyruvate => valine / 2-oxobutanoate => isoleucine (module M00019, complete in this genome)
1) Pyruvate <=> (S)-2-Acetolactate. (S)-2-Acetolactate + CO2 <=> 2 Pyruvate (R00226, EC 2.2.1.6). Catalysed by acetolactate synthase I/II/III large subunit: ilvI (Dmul_23500); acetolactate synthase I/III small subunit: ilvH (Dmul_23510).
2) (S)-2-Acetolactate <=> 3-Hydroxy-3-methyl-2-oxobutanoic acid (R05071, EC 1.1.1.86). Catalysed by ketol-acid reductoisomerase: ilvC (Dmul_23520).
3) 3-Hydroxy-3-methyl-2-oxobutanoic acid => (R)-2,3-Dihydroxy-3-methylbutanoate. (R)-2,3-Dihydroxy-3-methylbutanoate + NADP+ <=> 3-Hydroxy-3-methyl-2-oxobutanoic acid + NADPH + H+ (R04440, EC 1.1.1.86). Catalysed by ketol-acid reductoisomerase: ilvC.
* Alternative to steps 2-3: (S)-2-Acetolactate => (R)-2,3-Dihydroxy-3-methylbutanoate. (R)-2,3-Dihydroxy-3-methylbutanoate + NADP+ <=> (S)-2-Acetolactate + NADPH + H+ (R04439, EC 1.1.1.86). Catalysed by ketol-acid reductoisomerase: ilvC.
4) (R)-2,3-Dihydroxy-3-methylbutanoate <=> 3-Methyl-2-oxobutanoic acid. (R)-2,3-Dihydroxy-3-methylbutanoate <=> 3-Methyl-2-oxobutanoic acid + H2O (R04441, EC 4.2.1.9). Catalysed by dihydroxy-acid dehydratase: ilvD (Dmul_23490).
5) 3-Methyl-2-oxobutanoic acid <=> L-Valine. L-Valine + 2-Oxoglutarate <=> 3-Methyl-2-oxobutanoic acid + L-Glutamate (R01214, EC 2.6.1.42). Catalysed by branched-chain amino acid aminotransferase: ilvE1 (Dmul_00440), ilvE2 (Dmul_08880), dat (Dmul_11190).
6) New starting compound: 2-Oxobutanoate <=> (S)-2-Aceto-2-hydroxybutanoate. Pyruvate + 2-Oxobutanoate <=> (S)-2-Aceto-2-hydroxybutanoate + CO2 (R08648, EC 2.2.1.6). Catalysed by acetolactate synthase I/II/III large subunit: ilvI; acetolactate synthase I/III small subunit: ilvH.
7) (S)-2-Aceto-2-hydroxybutanoate <=> (R)-3-Hydroxy-3-methyl-2-oxopentanoate (R05069, EC 1.1.1.86). Catalysed by ketol-acid reductoisomerase: ilvC.
8) (R)-3-Hydroxy-3-methyl-2-oxopentanoate => (R)-2,3-Dihydroxy-3-methylpentanoate. (R)-2,3-Dihydroxy-3-methylpentanoate + NADP+ <=> (R)-3-Hydroxy-3-methyl-2-oxopentanoate + NADPH + H+ (R05068, EC 1.1.1.86). Catalysed by ketol-acid reductoisomerase: ilvC.
9) (R)-2,3-Dihydroxy-3-methylpentanoate <=> (S)-3-Methyl-2-oxopentanoic acid. (R)-2,3-Dihydroxy-3-methylpentanoate <=> (S)-3-Methyl-2-oxopentanoic acid + H2O (R05070, EC 4.2.1.9). Catalysed by dihydroxy-acid dehydratase: ilvD.
10) (S)-3-Methyl-2-oxopentanoic acid <=> L-Isoleucine. L-Isoleucine + 2-Oxoglutarate <=> (S)-3-Methyl-2-oxopentanoic acid + L-Glutamate (R02199, EC 2.6.1.42). Catalysed by branched-chain amino acid aminotransferase: ilvE1, ilvE2, dat.

Glycolysis (Embden-Meyerhof pathway), glucose => pyruvate (module M00001, complete in this genome)
1) alpha-D-Glucose <=> alpha-D-Glucose 6-phosphate. ATP + alpha-D-Glucose <=> ADP + alpha-D-Glucose 6-phosphate (R01786, EC 2.7.1.2). Catalysed by glucokinase: glk (Dmul_14010).
2) alpha-D-Glucose 6-phosphate <=> D-Fructose 6-phosphate (R13199, EC 5.3.1.9). Catalysed by glucose-6-phosphate isomerase: pgi (Dmul_38130).
3) D-Fructose 6-phosphate <=> D-Fructose 1,6-bisphosphate. ATP + D-Fructose 6-phosphate <=> ADP + D-Fructose 1,6-bisphosphate (R00756, EC 2.7.1.11). Catalysed by 6-phosphofructokinase 1: pfk (Dmul_09480); ATP-dependent phosphofructokinase / diphosphate-dependent phosphofructokinase: pfkA2 (Dmul_32130).
4) D-Fructose 1,6-bisphosphate <=> Glycerone phosphate + D-Glyceraldehyde 3-phosphate (R01068, EC 4.1.2.13). Catalysed by fructose-bisphosphate aldolase, class II: Dmul_11710.
5) Glycerone phosphate <=> D-Glyceraldehyde 3-phosphate. D-Glyceraldehyde 3-phosphate <=> Glycerone phosphate (R01015, EC 5.3.1.1). Catalysed by triosephosphate isomerase (TIM): tpiA (Dmul_10370).
6) D-Glyceraldehyde 3-phosphate <=> 3-Phospho-D-glyceroyl phosphate. D-Glyceraldehyde 3-phosphate + Orthophosphate + NAD+ <=> 3-Phospho-D-glyceroyl phosphate + NADH + H+ (R01061, EC 1.2.1.12). Catalysed by glyceraldehyde 3-phosphate dehydrogenase (phosphorylating): gap1 (Dmul_00120), gap2 (Dmul_30910).
7) 3-Phospho-D-glyceroyl phosphate <=> 3-Phospho-D-glycerate. ATP + 3-Phospho-D-glycerate <=> ADP + 3-Phospho-D-glyceroyl phosphate (R01512, EC 2.7.2.3). Catalysed by phosphoglycerate kinase: pgk (Dmul_30510).
8) 3-Phospho-D-glycerate <=> 2-Phospho-D-glycerate. 2-Phospho-D-glycerate <=> 3-Phospho-D-glycerate (R01518, EC 5.4.2.12). Catalysed by 2,3-bisphosphoglycerate-independent phosphoglycerate mutase: gpmI (Dmul_14250); 2,3-bisphosphoglycerate-independent phosphoglycerate mutase: apgM (Dmul_36820).
9) 2-Phospho-D-glycerate <=> Phosphoenolpyruvate. 2-Phospho-D-glycerate <=> Phosphoenolpyruvate + H2O (R00658, EC 4.2.1.11). Catalysed by enolase 1/2/3: eno (Dmul_15680).
10) Phosphoenolpyruvate <=> Pyruvate. ATP + Pyruvate <=> ADP + Phosphoenolpyruvate (R00200, EC 2.7.1.40). Catalysed by pyruvate kinase: pyk (Dmul_20560).

Lysine biosynthesis, DAP aminotransferase pathway, aspartate => lysine (module M00527, complete in this genome)
1) L-Aspartate <=> 4-Phospho-L-aspartate. ATP + L-Aspartate <=> ADP + 4-Phospho-L-aspartate (R00480, EC 2.7.2.4). Catalysed by aspartate kinase: lysC1 (Dmul_07680), lysC2 (Dmul_09400).
2) 4-Phospho-L-aspartate <=> L-Aspartate 4-semialdehyde. L-Aspartate 4-semialdehyde + Orthophosphate + NADP+ <=> 4-Phospho-L-aspartate + NADPH + H+ (R02291, EC 1.2.1.11). Catalysed by aspartate-semialdehyde dehydrogenase: asd (Dmul_36350).
3) L-Aspartate 4-semialdehyde <=> (2S,4S)-4-Hydroxy-2,3,4,5-tetrahydrodipicolinate. L-Aspartate 4-semialdehyde + Pyruvate <=> (2S,4S)-4-Hydroxy-2,3,4,5-tetrahydrodipicolinate + H2O (R10147, EC 4.3.3.7). Catalysed by 4-hydroxy-tetrahydrodipicolinate synthase: dapA (Dmul_28210).
4) (2S,4S)-4-Hydroxy-2,3,4,5-tetrahydrodipicolinate <=> 2,3,4,5-Tetrahydrodipicolinate. 2,3,4,5-Tetrahydrodipicolinate + NAD+ + H2O <=> (2S,4S)-4-Hydroxy-2,3,4,5-tetrahydrodipicolinate + NADH + H+ (R04198, EC 1.17.1.8). Catalysed by 4-hydroxy-tetrahydrodipicolinate reductase: dapB (Dmul_29580). Alternatively: 2,3,4,5-Tetrahydrodipicolinate + NADP+ + H2O <=> (2S,4S)-4-Hydroxy-2,3,4,5-tetrahydrodipicolinate + NADPH + H+ (R04199, EC 1.17.1.8). Catalysed by 4-hydroxy-tetrahydrodipicolinate reductase: dapB.
5) 2,3,4,5-Tetrahydrodipicolinate <=> LL-2,6-Diaminoheptanedioate. LL-2,6-Diaminoheptanedioate + 2-Oxoglutarate <=> 2,3,4,5-Tetrahydrodipicolinate + L-Glutamate + H2O (R07613, EC 2.6.1.83). Catalysed by LL-diaminopimelate aminotransferase: dapL1 (Dmul_13730).
6) LL-2,6-Diaminoheptanedioate <=> meso-2,6-Diaminoheptanedioate (R02735, EC 5.1.1.7). Catalysed by diaminopimelate epimerase: dapF (Dmul_23140).
7) meso-2,6-Diaminoheptanedioate <=> L-Lysine. meso-2,6-Diaminoheptanedioate <=> L-Lysine + CO2 (R00451, EC 4.1.1.20). Catalysed by diaminopimelate decarboxylase: lysA1 (Dmul_09610), lysA2 (Dmul_17270).

PreQ1 biosynthesis, GTP => 7-Aminomethyl-7-deazaguanine (module M00988, complete in this genome)
1) GTP <=> Formamidopyrimidine nucleoside triphosphate. GTP + H2O <=> Formamidopyrimidine nucleoside triphosphate (R00428, EC 3.5.4.16). Catalysed by GTP cyclohydrolase IB: folE (Dmul_13240).
2) Formamidopyrimidine nucleoside triphosphate <=> 2,5-Diaminopyrimidine nucleoside triphosphate. Formamidopyrimidine nucleoside triphosphate + H2O <=> 2,5-Diaminopyrimidine nucleoside triphosphate + Formate (R05046, EC 3.5.4.16). Catalysed by GTP cyclohydrolase IB: folE.
3) 2,5-Diaminopyrimidine nucleoside triphosphate <=> 2,5-Diamino-6-(5'-triphosphoryl-3',4'-trihydroxy-2'-oxopentyl)-amino-4-oxopyrimidine (R05048, EC 3.5.4.16). Catalysed by GTP cyclohydrolase IB: folE.
4) 2,5-Diamino-6-(5'-triphosphoryl-3',4'-trihydroxy-2'-oxopentyl)-amino-4-oxopyrimidine <=> 7,8-Dihydroneopterin 3'-triphosphate. 7,8-Dihydroneopterin 3'-triphosphate + H2O <=> 2,5-Diamino-6-(5'-triphosphoryl-3',4'-trihydroxy-2'-oxopentyl)-amino-4-oxopyrimidine (R04639, EC 3.5.4.16). Catalysed by GTP cyclohydrolase IB: folE.
5) 7,8-Dihydroneopterin 3'-triphosphate <=> 6-Carboxy-5,6,7,8-tetrahydropterin. 7,8-Dihydroneopterin 3'-triphosphate + H2O <=> 6-Carboxy-5,6,7,8-tetrahydropterin + Acetaldehyde + Triphosphate (R09959, EC 4.1.2.50). Catalysed by 6-pyruvoyltetrahydropterin/6-carboxytetrahydropterin synthase: queD (Dmul_05960), queD (Dmul_37770).
6) 6-Carboxy-5,6,7,8-tetrahydropterin <=> 7-Carboxy-7-carbaguanine. 6-Carboxy-5,6,7,8-tetrahydropterin <=> 7-Carboxy-7-carbaguanine + Ammonia (R10002, EC 4.3.99.3). Catalysed by 7-carboxy-7-deazaguanine synthase: Dmul_37780.
7) 7-Carboxy-7-carbaguanine <=> 7-Cyano-7-carbaguanine. 2 ATP + Ammonia + 7-Carboxy-7-carbaguanine <=> 2 AMP + 2 Diphosphate + 7-Cyano-7-carbaguanine (R09978, EC 6.3.4.20). Catalysed by 7-cyano-7-deazaguanine synthase: queC (Dmul_37790).
8) 7-Cyano-7-carbaguanine <=> 7-Aminomethyl-7-carbaguanine. 7-Aminomethyl-7-carbaguanine + 2 NADP+ <=> 7-Cyano-7-carbaguanine + 2 NADPH + 2 H+ (R07605, EC 1.7.1.13). Catalysed by 7-cyano-7-deazaguanine reductase: queF (Dmul_31230).

Shikimate pathway, phosphoenolpyruvate + erythrose-4P => chorismate (module M00022, complete in this genome)
1) Phosphoenolpyruvate + D-Erythrose 4-phosphate <=> 2-Dehydro-3-deoxy-D-arabino-heptonate 7-phosphate. Phosphoenolpyruvate + D-Erythrose 4-phosphate + H2O <=> 2-Dehydro-3-deoxy-D-arabino-heptonate 7-phosphate + Orthophosphate (R01826, EC 2.5.1.54). Catalysed by 3-deoxy-7-phosphoheptulonate synthase: aroF (Dmul_19760); 3-deoxy-7-phosphoheptulonate synthase: aroF (Dmul_18280).
2) 2-Dehydro-3-deoxy-D-arabino-heptonate 7-phosphate <=> 3-Dehydroquinate. 2-Dehydro-3-deoxy-D-arabino-heptonate 7-phosphate <=> 3-Dehydroquinate + Orthophosphate (R03083, EC 4.2.3.4). Catalysed by 3-dehydroquinate synthase: aroB (Dmul_19770).
3) 3-Dehydroquinate <=> 3-Dehydroshikimate. 3-Dehydroquinate <=> 3-Dehydroshikimate + H2O (R03084, EC 4.2.1.10). Catalysed by 3-dehydroquinate dehydratase II: aroQ (Dmul_02510).
4) 3-Dehydroshikimate <=> Shikimate. Shikimate + NADP+ <=> 3-Dehydroshikimate + NADPH + H+ (R02413, EC 1.1.1.25). Catalysed by shikimate dehydrogenase: aroE (Dmul_19800).
5) Shikimate <=> Shikimate 3-phosphate. ATP + Shikimate <=> ADP + Shikimate 3-phosphate (R02412, EC 2.7.1.71). Catalysed by shikimate kinase: aroK (Dmul_02500).
6) Shikimate 3-phosphate <=> 5-O-(1-Carboxyvinyl)-3-phosphoshikimate. Phosphoenolpyruvate + Shikimate 3-phosphate <=> Orthophosphate + 5-O-(1-Carboxyvinyl)-3-phosphoshikimate (R03460, EC 2.5.1.19). Catalysed by 3-phosphoshikimate 1-carboxyvinyltransferase: aroA (Dmul_19810).
7) 5-O-(1-Carboxyvinyl)-3-phosphoshikimate <=> Chorismate. 5-O-(1-Carboxyvinyl)-3-phosphoshikimate <=> Chorismate + Orthophosphate (R01714, EC 4.2.3.5). Catalysed by chorismate synthase: aroC (Dmul_19820).

Glyoxylate cycle (module M00012, complete in this genome)
1) Acetyl-CoA + Oxaloacetate <=> Citrate. Reaction R00351 (gltA1, gltA2), as in step 1 of module M00009.
2) Citrate <=> cis-Aconitate. Reaction R01325 (acnA), as in step 2 of module M00009.
3) cis-Aconitate <=> Isocitrate. Reaction R01900 (acnA), as in step 2 of module M00009.
4) Isocitrate <=> Glyoxylate. Isocitrate <=> Succinate + Glyoxylate (R00479, EC 4.1.3.1). Catalysed by isocitrate/methylisocitrate lyase: aceA (Dmul_36570).
5) Acetyl-CoA + Glyoxylate <=> (S)-Malate. (S)-Malate + CoA <=> Acetyl-CoA + H2O + Glyoxylate (R00472, EC 2.3.3.9). Catalysed by malate synthase: mls (Dmul_36580). Alternatively: L-Malyl-CoA <=> Acetyl-CoA + Glyoxylate (R00473, EC 4.1.3.24). Catalysed by malyl-CoA/(S)-citramalyl-CoA lyase: Dmul_11170. Then: L-Malyl-CoA + H2O <=> (S)-Malate + CoA (R10612). No gene is listed for this reaction.
6) (S)-Malate <=> Oxaloacetate. Reaction R00342 (mdh), as in step 10 of module M00009.

UDP-MurNAc biosynthesis, Fru-6P => UDP-MurNAc (module M00995, complete in this genome)
1) D-Fructose 6-phosphate <=> D-Glucosamine 6-phosphate. L-Glutamine + D-Fructose 6-phosphate <=> L-Glutamate + D-Glucosamine 6-phosphate (R00768, EC 2.6.1.16). Catalysed by glutamine---fructose-6-phosphate transaminase (isomerizing): glmS (Dmul_14480).
2) D-Glucosamine 6-phosphate <=> alpha-D-Glucosamine 1-phosphate. alpha-D-Glucosamine 1-phosphate <=> D-Glucosamine 6-phosphate (R02060, EC 5.4.2.10). Catalysed by phosphoglucosamine mutase: glmM (Dmul_21950).
3) alpha-D-Glucosamine 1-phosphate <=> N-Acetyl-alpha-D-glucosamine 1-phosphate. Acetyl-CoA + alpha-D-Glucosamine 1-phosphate <=> CoA + N-Acetyl-alpha-D-glucosamine 1-phosphate (R05332, EC 2.3.1.157). Catalysed by bifunctional UDP-N-acetylglucosamine pyrophosphorylase / glucosamine-1-phosphate N-acetyltransferase: Dmul_21960, Dmul_31130.
4) N-Acetyl-alpha-D-glucosamine 1-phosphate <=> UDP-N-acetyl-alpha-D-glucosamine. UTP + N-Acetyl-alpha-D-glucosamine 1-phosphate <=> Diphosphate + UDP-N-acetyl-alpha-D-glucosamine (R00416, EC 2.7.7.23). Catalysed by bifunctional UDP-N-acetylglucosamine pyrophosphorylase / glucosamine-1-phosphate N-acetyltransferase: Dmul_21960, Dmul_31130.
5) UDP-N-acetyl-alpha-D-glucosamine <=> UDP-N-acetyl-3-(1-carboxyvinyl)-D-glucosamine. Phosphoenolpyruvate + UDP-N-acetyl-alpha-D-glucosamine <=> UDP-N-acetyl-3-(1-carboxyvinyl)-D-glucosamine + Orthophosphate (R00660, EC 2.5.1.7). Catalysed by UDP-N-acetylglucosamine 1-carboxyvinyltransferase: murA (Dmul_34560).
6) UDP-N-acetyl-3-(1-carboxyvinyl)-D-glucosamine <=> UDP-N-acetylmuramate. UDP-N-acetylmuramate + NAD+ <=> UDP-N-acetyl-3-(1-carboxyvinyl)-D-glucosamine + NADH + H+ (R03191, EC 1.3.1.98). Catalysed by UDP-N-acetylmuramate dehydrogenase: murB (Dmul_02710). Alternatively: UDP-N-acetylmuramate + NADP+ <=> UDP-N-acetyl-3-(1-carboxyvinyl)-D-glucosamine + NADPH + H+ (R03192, EC 1.3.1.98). Catalysed by UDP-N-acetylmuramate dehydrogenase: murB.

Tryptophan biosynthesis, chorismate => tryptophan (module M00023, complete in this genome)
1) Chorismate <=> Anthranilate. Chorismate + Ammonia <=> Anthranilate + Pyruvate + H2O (R00985, EC 4.1.3.27). Catalysed by anthranilate synthase component I: trpE1 (Dmul_21180); anthranilate synthase component II: trpG1 (Dmul_21170). Alternatively: Chorismate + L-Glutamine <=> Anthranilate + Pyruvate + L-Glutamate (R00986, EC 4.1.3.27). Catalysed by anthranilate synthase component I: trpE1; anthranilate synthase component II: trpG1.
2) Anthranilate <=> N-(5-Phospho-D-ribosyl)anthranilate. N-(5-Phospho-D-ribosyl)anthranilate + Diphosphate <=> Anthranilate + 5-Phospho-alpha-D-ribose 1-diphosphate (R01073, EC 2.4.2.18). Catalysed by anthranilate phosphoribosyltransferase: trpD (Dmul_16500), trpD (Dmul_21160).
3) N-(5-Phospho-D-ribosyl)anthranilate <=> 1-(2-Carboxyphenylamino)-1-deoxy-D-ribulose 5-phosphate (R03509, EC 5.3.1.24). Catalysed by phosphoribosylanthranilate isomerase: Dmul_20540, trpF (Dmul_21140).
4) 1-(2-Carboxyphenylamino)-1-deoxy-D-ribulose 5-phosphate <=> Indoleglycerol phosphate. 1-(2-Carboxyphenylamino)-1-deoxy-D-ribulose 5-phosphate <=> Indoleglycerol phosphate + CO2 + H2O (R03508, EC 4.1.1.48). Catalysed by indole-3-glycerol phosphate synthase: trpC (Dmul_21150).
5) Indoleglycerol phosphate <=> L-Tryptophan. L-Serine + Indoleglycerol phosphate <=> L-Tryptophan + D-Glyceraldehyde 3-phosphate + H2O (R02722, EC 4.2.1.20). Catalysed by tryptophan synthase alpha chain: trpA (Dmul_28390); tryptophan synthase beta chain: trpB2 (Dmul_28400); tryptophan synthase beta chain: trpB1 (Dmul_15430).

Ornithine biosynthesis, glutamate => ornithine (module M00028, complete in this genome)
1) L-Glutamate <=> N-Acetyl-L-glutamate. Acetyl-CoA + L-Glutamate <=> CoA + N-Acetyl-L-glutamate (R00259, EC 2.3.1.1). Catalysed by amino-acid N-acetyltransferase: Dmul_30530, Dmul_31710; glutamate N-acetyltransferase / amino-acid N-acetyltransferase: argJ (Dmul_11750).
2) N-Acetyl-L-glutamate <=> N-Acetyl-L-glutamate 5-phosphate. ATP + N-Acetyl-L-glutamate <=> ADP + N-Acetyl-L-glutamate 5-phosphate (R02649, EC 2.7.2.8). Catalysed by acetylglutamate kinase: argB (Dmul_23190).
3) N-Acetyl-L-glutamate 5-phosphate <=> N-Acetyl-L-glutamate 5-semialdehyde. N-Acetyl-L-glutamate 5-semialdehyde + Orthophosphate + NADP+ <=> N-Acetyl-L-glutamate 5-phosphate + NADPH + H+ (R03443, EC 1.2.1.38). Catalysed by N-acetyl-gamma-glutamyl-phosphate reductase: argC (Dmul_24240).
4) N-Acetyl-L-glutamate 5-semialdehyde <=> N-Acetylornithine. N-Acetylornithine + 2-Oxoglutarate <=> N-Acetyl-L-glutamate 5-semialdehyde + L-Glutamate (R02283, EC 2.6.1.11). Catalysed by acetylornithine/N-succinyldiaminopimelate aminotransferase: argD (Dmul_23180).
5) N-Acetylornithine <=> L-Ornithine. N-Acetylornithine + H2O <=> Acetate + L-Ornithine (R00669, EC 3.5.1.16). Catalysed by acetylornithine deacetylase: Dmul_08460. Alternatively: N-Acetylornithine + L-Glutamate <=> L-Ornithine + N-Acetyl-L-glutamate (R02282, EC 2.3.1.35). Catalysed by glutamate N-acetyltransferase / amino-acid N-acetyltransferase: argJ.

Threonine biosynthesis, aspartate => homoserine => threonine (module M00018, complete in this genome)
1) L-Aspartate <=> 4-Phospho-L-aspartate. Reaction R00480 (lysC1, lysC2), as in step 1 of module M00527.
2) 4-Phospho-L-aspartate <=> L-Aspartate 4-semialdehyde. Reaction R02291 (asd), as in step 2 of module M00527.
3) L-Aspartate 4-semialdehyde <=> L-Homoserine. L-Homoserine + NAD+ <=> L-Aspartate 4-semialdehyde + NADH + H+ (R01773, EC 1.1.1.3). Catalysed by homoserine dehydrogenase: hom (Dmul_39000); bifunctional aspartokinase / homoserine dehydrogenase 1: lysC1. Alternatively: L-Homoserine + NADP+ <=> L-Aspartate 4-semialdehyde + NADPH + H+ (R01775, EC 1.1.1.3). Catalysed by homoserine dehydrogenase: hom; bifunctional aspartokinase / homoserine dehydrogenase 1: lysC1.
4) L-Homoserine <=> O-Phospho-L-homoserine. ATP + L-Homoserine <=> ADP + O-Phospho-L-homoserine (R01771, EC 2.7.1.39). Catalysed by phosphoserine / homoserine phosphotransferase: Dmul_39010.
5) O-Phospho-L-homoserine <=> L-Threonine. O-Phospho-L-homoserine + H2O <=> L-Threonine + Orthophosphate (R01466, EC 4.2.3.1). Catalysed by threonine synthase: thrC (Dmul_07830), thrC (Dmul_10750).

Adenine ribonucleotide degradation, AMP => Urate (module M00958, complete in this genome)
1) AMP <=> IMP. Reaction R00181. No gene is listed for this step.
2) IMP <=> Inosine. IMP + H2O <=> Inosine + Orthophosphate (R01126, EC 3.1.3.5). Catalysed by 5'/3'-nucleotidase: surE1 (Dmul_14360), surE2 (Dmul_34490).
3) From the substrate of step 1: AMP <=> Adenosine. AMP + H2O <=> Adenosine + Orthophosphate (R00183, EC 3.1.3.5). Catalysed by 5'/3'-nucleotidase: surE1, surE2.
4) Adenosine <=> Inosine. Adenosine + H2O <=> Inosine + Ammonia (R01560, EC 3.5.4.4). Catalysed by adenosine deaminase: Dmul_25800; purine-nucleoside/S-methyl-5'-thioadenosine phosphorylase / adenosine deaminase: Dmul_03190.
5) Inosine <=> Hypoxanthine. Inosine + Orthophosphate <=> Hypoxanthine + alpha-D-Ribose 1-phosphate (R01863, EC 2.4.2.1). Catalysed by purine-nucleoside phosphorylase: punA (Dmul_28630); purine-nucleoside/S-methyl-5'-thioadenosine phosphorylase / adenosine deaminase: Dmul_03190.
6) Hypoxanthine <=> Xanthine. Hypoxanthine + NAD+ + H2O <=> Xanthine + NADH + H+ (R01768, EC 1.17.1.4). Catalysed by xanthine dehydrogenase YagS FAD-binding subunit: hcrB (Dmul_37530); xanthine dehydrogenase small subunit: xdhC (Dmul_36850); xanthine dehydrogenase large subunit: xdhA (Dmul_36840); xanthine dehydrogenase YagT iron-sulfur-binding subunit: hcrC (Dmul_37510).
7) Xanthine <=> Urate. Xanthine + NAD+ + H2O <=> Urate + NADH + H+ (R02103, EC 1.17.1.4). Catalysed by xanthine dehydrogenase YagS FAD-binding subunit: hcrB; xanthine dehydrogenase small subunit: xdhC; xanthine dehydrogenase large subunit: xdhA; xanthine dehydrogenase YagT iron-sulfur-binding subunit: hcrC.

Guanine ribonucleotide biosynthesis, IMP => GDP,GTP (module M00050, complete in this genome)
1) IMP <=> Xanthosine 5'-phosphate. IMP + NAD+ + H2O <=> Xanthosine 5'-phosphate + NADH + H+ (R01130, EC 1.1.1.205). Catalysed by IMP dehydrogenase: guaB (Dmul_25210).
